pyrimidine deoxyribonucleotides de novo biosynthesis IV in an organism or community that the file does not name
Subsystem of agita_genomic (mishakula-group/Dechloromonas_agitata_GSM), a genome-scale metabolic model of an organism or community that the file does not name. It holds 38 reactions and 14 genes.

1. ATP phosphohydrolase, EC 7.1.2.2, 3.6.3.14
   H2O-c0 + ATP-c0 → Phosphate-c0 + H+-c0 + ADP-c0  (cytosol)
   Genes: (NZ_KI912532_1_1004629_1003229 and NZ_KI912532_1_1007083_1005554) or NZ_KI912532_1_1418424_1419413 or NZ_KI912532_1_297616_298392 or NZ_KI912532_1_2990090_2991106 or NZ_KI912532_1_694196_692751

2. ATP:2'-deoxy-5-hydroxymethylcytidine-5'-diphosphate phosphotransferase, EC 2.7.4.6
   ATP-c0 + 2'-Deoxy-5-hydroxymethylcytidine-5'-diphosphate ⇌ ADP-c0 + 2'-Deoxy-5-hydroxymethylcytidine-5'-triphosphate  (cytosol)
   Genes: NZ_KI912532_1_2132336_2132755

3. ATP:5-hydroxymethyldeoxycytidylate phosphotransferase, EC 2.7.4.12, 2.7.4.13, 2.7.4.9
   ADP-c0 + 2'-Deoxy-5-hydroxymethylcytidine-5'-diphosphate ⇌ H+-c0 + ATP-c0 + 5-Hydroxymethyldeoxycytidylate  (cytosol)
   Genes: NZ_KI912532_1_1263520_1264131 or NZ_KI912532_1_2754428_2753820

4. ATP:UDP phosphotransferase, EC 2.7.4.6
   ATP-c0 + UDP-c0 ⇌ ADP-c0 + UTP-c0  (cytosol)
   Genes: NZ_KI912532_1_2132336_2132755

5. ATP:GDP phosphotransferase, EC 2.7.4.6
   ATP-c0 + GDP-c0 ⇌ ADP-c0 + GTP-c0  (cytosol)
   Genes: NZ_KI912532_1_2132336_2132755

6. ATP:nucleoside-diphosphate phosphotransferase, EC 2.7.4.6
   ATP-c0 + NDP ⇌ ADP-c0 + NTP  (cytosol)
   Genes: NZ_KI912532_1_2132336_2132755

7. ATP:CDP phosphotransferase, EC 2.7.4.6
   ATP-c0 + CDP-c0 ⇌ ADP-c0 + CTP-c0  (cytosol)
   Genes: NZ_KI912532_1_2132336_2132755

8. ATP:IDP phosphotransferase, EC 2.7.4.6
   ATP-c0 + IDP-c0 ⇌ ADP-c0 + ITP-c0  (cytosol)
   Genes: NZ_KI912532_1_2132336_2132755

9. ATP:dADP phosphotransferase, EC 2.7.4.6
   ATP-c0 + dADP-c0 ⇌ ADP-c0 + dATP-c0  (cytosol)
   Genes: NZ_KI912532_1_2132336_2132755

10. ATP:dGDP phosphotransferase, EC 2.7.4.6
   ATP-c0 + dGDP-c0 ⇌ ADP-c0 + dGTP-c0  (cytosol)
   Genes: NZ_KI912532_1_2132336_2132755

11. ATP:dGMP phosphotransferase, EC 2.7.4.8
   H+-c0 + ATP-c0 + dGMP-c0 ⇌ ADP-c0 + dGDP-c0  (cytosol)
   Genes: NZ_KI912532_1_1263526_1264131 or NZ_KI912532_1_2754428_2753820

12. ATP:dTDP phosphotransferase, EC 2.7.4.6
   ATP-c0 + dTDP-c0 ⇌ ADP-c0 + TTP-c0  (cytosol)
   Genes: NZ_KI912532_1_2132336_2132755

13. ATP:dTMP phosphotransferase, EC 2.7.4.12, 2.7.4.13, 2.7.4.9
   H+-c0 + ATP-c0 + dTMP-c0 ⇌ ADP-c0 + dTDP-c0  (cytosol)
   Genes: NZ_KI912532_1_1263520_1264131 or NZ_KI912532_1_2754428_2753820

14. ATP:dUMP phosphotransferase, EC 2.7.4.12, 2.7.4.13, 2.7.4.9
   H+-c0 + ATP-c0 + dUMP-c0 ⇌ ADP-c0 + dUDP-c0  (cytosol)
   Genes: NZ_KI912532_1_2754428_2753820

15. ATP:dCDP phosphotransferase, EC 2.7.4.6
   ATP-c0 + dCDP-c0 ⇌ ADP-c0 + dCTP-c0  (cytosol)
   Genes: NZ_KI912532_1_2132336_2132755

16. ATP:dUDP phosphotransferase, EC 2.7.4.6
   ATP-c0 + dUDP-c0 ⇌ ADP-c0 + dUTP-c0  (cytosol)
   Genes: NZ_KI912532_1_2132336_2132755

17. ATP:dIDP phosphotransferase, EC 2.7.4.6
   ATP-c0 + dIDP-c0 ⇌ ADP-c0 + dITP-c0  (cytosol)
   Genes: NZ_KI912532_1_2132336_2132755

18. 2'-Deoxyadenosine 5'-diphosphate:oxidized-thioredoxin 2'-oxidoreductase, EC 1.17.4.1
   ADP-c0 + trdrd-c0 → H2O-c0 + dADP-c0 + trdox-c0  (cytosol)
   Genes: NZ_KI912532_1_3023472_3026126 and NZ_KI912532_1_3027192_3028181

19. UTP phosphohydrolase, EC 3.6.1.15
   H2O-c0 + UTP-c0 → Phosphate-c0 + H+-c0 + UDP-c0  (cytosol)

20. TMDSf, EC 2.1.1.45
   5-10-Methylenetetrahydrofolate + dUMP-c0 + FMNH2-c0 ⇌ H+-c0 + FMN-c0 + Tetrahydrofolate + dTMP-c0  (cytosol)
   Genes: NZ_KI912532_1_1518972_1518181

21. 2'-Deoxyuridine 5'-diphosphate:oxidized-thioredoxin 2'-oxidoreductase, EC 1.17.4.1
   UDP-c0 + trdrd-c0 → H2O-c0 + dUDP-c0 + trdox-c0  (cytosol)
   Genes: NZ_KI912532_1_3023472_3026126 and NZ_KI912532_1_3027192_3028181

22. GTP phosphohydrolase, EC 3.6.1.15
   H2O-c0 + GTP-c0 → Phosphate-c0 + H+-c0 + GDP-c0  (cytosol)

23. 2'-Deoxyguanosine 5'-diphosphate:oxidized-thioredoxin 2'-oxidoreductase, EC 1.17.4.1
   GDP-c0 + trdrd-c0 → H2O-c0 + dGDP-c0 + trdox-c0  (cytosol)
   Genes: NZ_KI912532_1_3023472_3026126 and NZ_KI912532_1_3027192_3028181

24. CTP phosphohydrolase, EC 3.6.1.15
   H2O-c0 + CTP-c0 → Phosphate-c0 + H+-c0 + CDP-c0  (cytosol)

25. 2'-Deoxycytidine diphosphate:oxidized-thioredoxin 2'-oxidoreductase, EC 1.17.4.1
   CDP-c0 + trdrd-c0 → H2O-c0 + dCDP-c0 + trdox-c0  (cytosol)
   Genes: NZ_KI912532_1_3023472_3026126 and NZ_KI912532_1_3027192_3028181

26. Thiamin diphosphate phosphohydrolase, EC 3.6.1.15
   H2O-c0 + TPP-c0 → Phosphate-c0 + 2 H+-c0 + Thiamine phosphate-c0  (cytosol)

27. ITP phosphohydrolase, EC 3.6.1.15
   H2O-c0 + ITP-c0 → Phosphate-c0 + H+-c0 + IDP-c0  (cytosol)

28. NTP phosphohydrolase, EC 3.6.1.15
   H2O-c0 + NTP → Phosphate-c0 + H+-c0 + NDP  (cytosol)

29. dUTP nucleotidohydrolase, EC 3.6.1.15
   H2O-c0 + dUTP-c0 → Phosphate-c0 + H+-c0 + dUDP-c0  (cytosol)

30. dCTP aminohydrolase (dUMP-forming), EC 3.5.4.30
   2 H2O-c0 + dCTP-c0 → PPi-c0 + H+-c0 + NH3-c0 + dUMP-c0  (cytosol)

31. 5,10-Methylenetetrahydrofolate:dUMP C-methyltransferase, EC 2.1.1.45
   5-10-Methylenetetrahydrofolate + dUMP-c0 → Dihydrofolate-c0 + dTMP-c0  (cytosol)
   Genes: NZ_KI912532_1_1518972_1518181

32. 2'-Deoxyribonucleoside diphosphate:oxidized-thioredoxin 2'-oxidoreductase, EC 1.17.4.1
   H2O-c0 + trdox-c0 + 2'-Deoxyribonucleoside diphosphate ⇌ trdrd-c0 + Ribonucleoside diphosphate  (cytosol)
   Genes: NZ_KI912532_1_3023472_3026126 and NZ_KI912532_1_3027192_3028181

33. nucleoside-triphosphatase (dITP), EC 3.6.1.15
   H2O-c0 + dITP-c0 → Phosphate-c0 + H+-c0 + dIDP-c0  (cytosol)

34. nucleoside triphosphate phosphohydrolase, EC 3.6.1.15
   H2O-c0 + dGTP-c0 → Phosphate-c0 + H+-c0 + dGDP-c0  (cytosol)

35. nucleoside triphosphate phosphohydrolase, EC 3.6.1.15
   H2O-c0 + dATP-c0 → Phosphate-c0 + H+-c0 + dADP-c0  (cytosol)

36. nucleoside triphosphate phosphohydrolase, EC 3.6.1.15
   H2O-c0 + dCTP-c0 → Phosphate-c0 + H+-c0 + dCDP-c0  (cytosol)

37. NUCLEOSIDE-TRIPHOSPHATASE-RXN, EC 3.6.1.15
   H2O-c0 + TTP-c0 → Phosphate-c0 + H+-c0 + dTDP-c0  (cytosol)

38. ATP:deoxynucleoside-phosphate phosphotransferase, EC 2.7.4.12, 2.7.4.13, 2.7.4.9
   ATP-c0 + Deoxynucleoside phosphate ⇌ ADP-c0 + Deoxynucleoside diphosphate  (cytosol)
   Genes: NZ_KI912532_1_1263520_1264131 or NZ_KI912532_1_2754428_2753820 or NZ_KI912532_1_3307739_3307098

Genes: NZ_KI912532_1_1004629_1003229, NZ_KI912532_1_1007083_1005554, NZ_KI912532_1_1418424_1419413, NZ_KI912532_1_297616_298392, NZ_KI912532_1_2990090_2991106, NZ_KI912532_1_694196_692751, NZ_KI912532_1_2132336_2132755, NZ_KI912532_1_1263520_1264131, NZ_KI912532_1_2754428_2753820, NZ_KI912532_1_1263526_1264131, NZ_KI912532_1_1518972_1518181, NZ_KI912532_1_3023472_3026126, NZ_KI912532_1_3027192_3028181, NZ_KI912532_1_3307739_3307098